One subsystem of iCW773 (xueliang20/MPECMM), a genome-scale metabolic model of Corynebacterium glutamicum ATCC 13032: 40 reactions and 32 genes.

reaction | equation | compartment | EC | gene rule | PMID
cytochrome oxidase bd (ubiquinol-8: 2 protons) | 2 H+ [cytosol] + 0.5 O2 [cytosol] + Ubiquinol-8 [cytosol] -> H2O [cytosol] + 2 H+ [extracellular space] + Ubiquinone-8 [cytosol] | several | 1.9.3.1 | cg2406 and cg2409 and cg2780 | -
cytochrome oxidase bo3 (ubiquinol-8: 4 protons) | 4 H+ [cytosol] + 0.5 O2 [cytosol] + Ubiquinol-8 [cytosol] -> H2O [cytosol] + 4 H+ [extracellular space] + Ubiquinone-8 [cytosol] | several | 1.9.3.1 | cg2406 and cg2409 and cg2780 | -
glycerol-3-phosphate dehydrogenase (ubiquinone-8) | Ubiquinone-8 + Glycerol 3-phosphate -> Dihydroxyacetone phosphate + Ubiquinol-8 | cytosol | 1.1.99.5 | cg1853 | -
catalase | 2 Hydrogen peroxide -> 2 H2O + O2 | cytosol | 1.11.1.6 | cg0310 | - Closed in the default model.
L-Lactate dehydrogenase (ubiquinone) | Ubiquinone-8 + L-Lactate -> Pyruvate + Ubiquinol-8 | cytosol | 1.1.2.3 | cg3227 | -
pyruvate oxidase | H2O + Pyruvate + Ubiquinone-8 -> CO2 + Acetate + Ubiquinol-8 | cytosol | 1.2.2.2 | cg2891 | -
Nitrate reductase (Ubiquinol-8) | 2 H+ [cytosol] + Ubiquinol-8 [cytosol] + Nitrate [cytosol] -> H2O [cytosol] + 2 H+ [extracellular space] + Ubiquinone-8 [cytosol] + Nitrite [cytosol] | several | 1.7.99.4 | cg1341 and cg1342 and cg1343 and cg1344 | -
nitrite Reductase (NADH) | 5 H+ + 3 NADH + Nitrite -> 2 H2O + 3 NAD+ + Ammonium | cytosol | 1.7.1.15, 1.7.1.4 | - | -
NADH dehydrogenase (ubiquinone-8 & 3 protons) | 4 H+ [cytosol] + NADH [cytosol] + Ubiquinone-8 [cytosol] -> NAD+ [cytosol] + 3 H+ [extracellular space] + Ubiquinol-8 [cytosol] | several | 1.6.5.3 | cg0326 | -
superoxide dismutase | 2 H+ + 2 Superoxide anion -> O2 + Hydrogen peroxide | cytosol | 1.15.1.1 | cg3237 | - Closed in the default model.
thioredoxin reductase (NADPH) | H+ + NADPH + Oxidized thioredoxin -> NADP+ + Reduced thioredoxin | cytosol | 1.8.1.9 | cg3422 and cg3299 | -
ATP synthase (four protons for one ATP) | ADP [cytosol] + Phosphate [cytosol] + 4 H+ [extracellular space] <-> ATP [cytosol] + 3 H+ [cytosol] + H2O [cytosol] | several | 3.6.3.14 | cg1362 and cg1362 and cg1364 and cg1365 and cg1366 and cg1367 and cg1368 and cg1369 | -
Carnitine-CoA Ligase | ATP + CoA + L-Carnitine -> ADP + Phosphate + L-Carnitinyl-CoA | cytosol | - | cg1353 | -
D-Carnitine-CoA Ligase | ATP + CoA + D-Carnitine -> ADP + Phosphate + D-carnitinyl-CoA | cytosol | - | cg1353 | -
Crotonobetaine-CoA Ligase | ATP + CoA + crotonobetaine -> ADP + Phosphate + Crotonobetainyl-CoA | cytosol | - | cg1353 | -
formate dehydrogenase (quinone-8) | 2 H+ [cytosol] + Ubiquinone-8 [cytosol] + Formate [extracellular space] -> CO2 [cytosol] + H+ [extracellular space] + Ubiquinol-8 [cytosol] | several | 1.2.2.1 | cg0616 or cg0618 | -
hydrogenase (ubiquinone-8: 2 protons) | 2 H+ [cytosol] + Ubiquinone-8 [cytosol] + H2 [cytosol] -> 2 H+ [extracellular space] + Ubiquinol-8 [cytosol] | several | 1.18.99.1 | - | -
D-lactate dehydrogenase | Ubiquinone-8 + D-Lactate -> Pyruvate + Ubiquinol-8 | cytosol | 1.1.2.4 | cg1027 | -
NADH dehydrogenase (ubiquinone-8 ) | H+ + NADH + Ubiquinone-8 -> NAD+ + Ubiquinol-8 | cytosol | 1.6.5.3 | cg0404 | -
NADPH Quinone Reductase (Ubiquinone-8) | H+ + NADPH + Ubiquinone-8 -> NADP+ + Ubiquinol-8 | cytosol | 1.6.99.6 | cg1771 or cg2795 or cg3332 or cg0251 | -
polyphosphate kinase | ATP + Phosphate <-> ADP + Diphosphate | cytosol | 2.7.4.1 | - | -
succinate dehydrogenase (irreversible) | Succinate + Ubiquinone-8 -> Fumarate + Ubiquinol-8 | cytosol | 1.3.99.1 | - | -
cytochrome oxidase bd (menaquinol-8: 2 protons) | 2 H+ [cytosol] + 0.5 O2 [cytosol] + Menaquinol 8 [cytosol] -> H2O [cytosol] + 2 H+ [extracellular space] + Menaquinone 8 [cytosol] | several | 1.9.3.1 | cg2406 and cg2409 and cg2780 | -
L-Lactate dehydrogenase (menaquinone) | Menaquinone 8 + L-Lactate -> Pyruvate + Menaquinol 8 | cytosol | 1.1.2.3 | cg3227 | -
Dimethyl sulfoxide reductase (Menaquinol 8) | Menaquinol 8 [cytosol] + Dimethyl sulfoxide [extracellular space] -> Menaquinone 8 [cytosol] + H2O [extracellular space] + Dimethyl sulfide [extracellular space] | several | - | - | -
NADH dehydrogenase (menaquinone-8 & 0 protons) | H+ + NADH + Menaquinone 8 -> NAD+ + Menaquinol 8 | cytosol | 1.6.99.3 | cg1656 | -
Nitrate reductase (Menaquinol-8) | 2 H+ [cytosol] + Menaquinol 8 [cytosol] + Nitrate [cytosol] -> H2O [cytosol] + 2 H+ [extracellular space] + Menaquinone 8 [cytosol] + Nitrite [cytosol] | several | - | - | -
NADH dehydrogenase (menaquinone-8 & 3 protons) | 4 H+ [cytosol] + NADH [cytosol] + Menaquinone 8 [cytosol] -> NAD+ [cytosol] + 3 H+ [extracellular space] + Menaquinol 8 [cytosol] | several | 1.6.5.3 | cg0326 | -
Trimethylamine N-oxide reductase (menaquinol 8) | H+ [extracellular space] + Menaquinol 8 [cytosol] + Trimethylamine N-oxide [extracellular space] -> Menaquinone 8 [cytosol] + H2O [extracellular space] + trimethylamine [extracellular space] | several | - | - | -
Formate Dehydrogenase (menaquinone-8) | 2 H+ [cytosol] + Menaquinone 8 [cytosol] + Formate [extracellular space] -> CO2 [cytosol] + H+ [extracellular space] + Menaquinol 8 [cytosol] | several | 1.2.2.1 | cg0616 or cg0618 | -
glycerol-3-phosphate dehydrogenase (menaquinone-8) | Menaquinone 8 + Glycerol 3-phosphate -> Dihydroxyacetone phosphate + Menaquinol 8 | cytosol | 1.1.99.5 | - | -
Hydrogenase (menaquinone8: 2 protons) | 2 H+ [cytosol] + Menaquinone 8 [cytosol] + H2 [cytosol] -> 2 H+ [extracellular space] + Menaquinol 8 [cytosol] | several | 1.18.99.1 | - | -
NADPH Quinone Reductase (Menaquinone-8) | H+ + NADPH + Menaquinone 8 -> NADP+ + Menaquinol 8 | cytosol | 1.6.99.6 | cg1771 or cg2795 or cg3332 or cg0251 | -
NADH dehydrogenase (demethylmenaquinone-8 & 3 protons) | 4 H+ [cytosol] + NADH [cytosol] + 2-Demethylmenaquinone 8 [cytosol] -> NAD+ [cytosol] + 3 H+ [extracellular space] + 2-Demethylmenaquinol 8 [cytosol] | several | 1.6.5.3 | cg0326 | -
Dimethyl sulfoxide reductase (Demethylmenaquinol 8) | 2-Demethylmenaquinol 8 [cytosol] + Dimethyl sulfoxide [extracellular space] -> H2O [extracellular space] + 2-Demethylmenaquinone 8 [cytosol] + Dimethyl sulfide [extracellular space] | several | - | - | -
glycerol-3-phosphate dehydrogenase (demethylmenaquinone-8) | Glycerol 3-phosphate + 2-Demethylmenaquinone 8 -> Dihydroxyacetone phosphate + 2-Demethylmenaquinol 8 | cytosol | 1.1.99.5 | - | -
Trimethylamine N-oxide reductase (demethylmenaquinol 8) | H+ [extracellular space] + 2-Demethylmenaquinol 8 [cytosol] + Trimethylamine N-oxide [extracellular space] -> H2O [extracellular space] + 2-Demethylmenaquinone 8 [cytosol] + trimethylamine [extracellular space] | several | - | - | -
Hydrogenase (Demethylmenaquinone-8: 2 protons) | 2 H+ [cytosol] + 2-Demethylmenaquinone 8 [cytosol] + H2 [cytosol] -> 2 H+ [extracellular space] + 2-Demethylmenaquinol 8 [cytosol] | several | 1.18.99.1 | - | -
NADH dehydrogenase (demethylmenaquinone-8 & 0 protons) | H+ + NADH + 2-Demethylmenaquinone 8 -> NAD+ + 2-Demethylmenaquinol 8 | cytosol | 1.6.5.3 | - | -
NADPH Quinone Reductase (2-Demethylmenaquinone-8) | H+ + NADPH + 2-Demethylmenaquinone 8 -> NADP+ + 2-Demethylmenaquinol 8 | cytosol | 1.6.99.6 | cg1771 or cg2795 or cg3332 or cg0251 | -

Subsystem: Oxidative Phosphorylation